One subsystem of SRR9219915.asm1 (Gibbons-Lab/2021_microbiome_course_data), a genome-scale metabolic model of an organism or community that the file does not name: 3 reactions and 2 genes.
The model file names no subsystems; reactions are grouped by the subsystem or pathway that their identifiers have in BiGG, VMH, KEGG or MetaCyc, so a group may be only a fragment of its pathway.

1. FUCpts
   L-fuculose [extracellular space] + Phosphoenolpyruvate [cytosol] → L-Fuculose 1-phosphate [cytosol] + Pyruvate [cytosol]

2. GLCADpts
   Alpha D-glucose [extracellular space] + Phosphoenolpyruvate [cytosol] → Alpha-D-glucose 6 phosphate [cytosol] + Pyruvate [cytosol]
   Genes: k141_17_388

3. D-sorbitol transport via PEP:Pyr PTS
   Phosphoenolpyruvate [cytosol] + D-Sorbitol [extracellular space] → Pyruvate [cytosol] + D-Sorbitol 6-phosphate [cytosol]
   Genes: k141_17_185
   MetaNetX MNXR104290

Subsystem: PEP-dependent transporter